One subsystem of KBase model GCF_000020505.1, a genome-scale metabolic model of Chlorobaculum parvum NCIB 8327: 14 reactions and 8 genes.
The model file names no subsystems; reactions are grouped by the subsystem or pathway that their identifiers have in BiGG, VMH, KEGG or MetaCyc, so a group may be only a fragment of its pathway.

1. dimethyallyl diphosphate:NADP+ oxidoreductase, EC 1.17.1.2
   NADPH + H+ + 1-Hydroxy-2-methyl-2-butenyl 4-diphosphate => H2O + NADP + DMAPP  (cytosol)
   Genes: CPAR_RS08865

2. Isopentenyl-diphosphate delta3-delta2-isomerase, EC 5.3.3.2
   Isopentenyldiphosphate <=> DMAPP  (cytosol)
   Genes: CPAR_RS09005

3. Dimethylallyl-diphosphate:isopentenyl-diphosphate, EC 2.5.1.1
   Isopentenyldiphosphate + DMAPP => PPi + H+ + Geranyldiphosphate  (cytosol)
   Genes: CPAR_RS09010

4. Geranyl-diphosphate:isopentenyl-diphosphate geranyltrans-transferase, EC 2.5.1.10
   Isopentenyldiphosphate + Geranyldiphosphate => PPi + H+ + Farnesyldiphosphate  (cytosol)
   Genes: CPAR_RS09010

5. trans,trans-Farnesyl-diphosphate:isopentenyl-diphosphate farnesyltranstransferase, EC 2.5.1.29
   Isopentenyldiphosphate + Farnesyldiphosphate => PPi + H+ + Geranylgeranyl diphosphate  (cytosol)
   Genes: CPAR_RS09010

6. Undecaprenyl diphosphate synthase, EC 2.5.1.31
   8 Isopentenyldiphosphate + Farnesyldiphosphate <=> 8 PPi + 8 H+ + Bactoprenyl diphosphate  (cytosol)
   Genes: CPAR_RS08945

7. (2E,6E)-farnesyl-diphosphate:isopentenyl-diphosphate farnesyltranstransferase (adding 3 isopentenyl units), EC 2.5.1.83
   3 Isopentenyldiphosphate + Farnesyldiphosphate => 3 PPi + 3 H+ + all-trans-Hexaprenyl diphosphate  (cytosol)

8. 1-Deoxy-D-xylulose-5-phosphate isomeroreductase, EC 1.1.1.267
   NADP + 2-C-methyl-D-erythritol4-phosphate <=> NADPH + H+ + 1-deoxy-D-xylulose5-phosphate  (cytosol)
   Genes: CPAR_RS00360

9. 1-hydroxy-2-methyl-2-(E)-butenyl 4-diphosphate reductase (dmpp), EC 1.17.1.2
   NADH + H+ + 1-Hydroxy-2-methyl-2-butenyl 4-diphosphate => H2O + NAD + DMAPP  (cytosol)
   Genes: CPAR_RS08865

10. isopentenyl-diphosphate:NAD+ oxidoreductase, EC 1.17.1.2
   NADH + H+ + 1-Hydroxy-2-methyl-2-butenyl 4-diphosphate => H2O + NAD + Isopentenyldiphosphate  (cytosol)
   Genes: CPAR_RS08865

11. CTP: 2-C-Methyl-D-erythritol 4-phosphate cytidylyltransferase, EC 2.7.7.60
   CTP + 2-C-methyl-D-erythritol4-phosphate <=> PPi + 4--cytidine5-diphospho-2-C-methyl-D-erythritol  (cytosol)
   Genes: CPAR_RS06765

12. ATP:4-(Cytidine 5'-diphospho)-2-C-methyl-D-erythritol 2-phosphotransferase, EC 2.7.1.148
   ATP + 4--cytidine5-diphospho-2-C-methyl-D-erythritol <=> ADP + H+ + 2-phospho-4--cytidine5-diphospho-2-C-methyl-D-erythritol  (cytosol)
   Genes: CPAR_RS08030

13. 2-Phospho-4-(cytidine 5'-diphospho)-2-C-methyl-D-erythritol CMP-lyase (cyclizing), EC 4.6.1.12
   2-phospho-4--cytidine5-diphospho-2-C-methyl-D-erythritol <=> CMP + 2-C-methyl-D-erythritol2-4-cyclodiphosphate  (cytosol)
   Genes: CPAR_RS07750

14. isopentenyl-diphosphate:NAD(P)+ oxidoreductase, EC 1.17.1.2
   NADPH + H+ + 1-Hydroxy-2-methyl-2-butenyl 4-diphosphate => H2O + NADP + Isopentenyldiphosphate  (cytosol)
   Genes: CPAR_RS08865

Subsystem: Terpenoid backbone biosynthesis